One subsystem of AGORA2 Streptococcus pneumoniae GA14373, a genome-scale metabolic model of Streptococcus pneumoniae GA14373, version 2.01: 3 reactions and 2 genes.

- Dimethylallyl diphosphate + Isopentenyl diphosphate -> Geranyl diphosphate + Diphosphate in the cytosol. Dimethylallyltranstransferase (EC 2.5.1.1), encoded by unknown gene and CN81_RS09240 and unknown genes.
- Geranyl diphosphate + Isopentenyl diphosphate -> Farnesyl diphosphate + Diphosphate in the cytosol. Geranyltranstransferase (EC 2.5.1.10), encoded by unknown genes and CN81_RS09240 and unknown gene.
- Farnesyl diphosphate + Isopentenyl diphosphate -> Diphosphate + trans,trans,cis-Geranylgeranyl diphosphate in the cytosol. Farnesyltranstransferase (Trans, Trans, Cis-Geranylgeranyl Diphosphate-Generating) (EC 2.5.1.-), encoded by CN81_RS04910.

Genes: CN81_RS09240, CN81_RS04910

Subsystem: Cholesterol metabolism